One subsystem of Lactobacillus salivarius UCC118 (Tjmoutinho/Lactobacillus), a genome-scale metabolic model of Ligilactobacillus salivarius UCC118: 10 reactions and 12 genes.
The model file names no subsystems; reactions are grouped by the subsystem or pathway that their identifiers have in BiGG, VMH, KEGG or MetaCyc, so a group may be only a fragment of its pathway.

- NAD + Sorbitol 6-phosphate ⇌ NADH + H+ + D-fructose-6-phosphate in the cytosol. D-sorbitol-6-phosphate:NAD 2-oxidoreductase (EC 1.1.1.140), encoded by 362948_._14_._peg_._2020 or 362948_._14_._peg_._2020.
- ATP + L-Fucose ⇌ ADP + H+ + L-Fucose 1-phosphate in the cytosol. ATP:6-deoxy-L-galactose 1-phosphotransferase (EC 2.7.1.52), encoded by 362948_._14_._peg_._241.
- ATP + D-Fructose ⇌ ADP + H+ + D-fructose-1-phosphate in the cytosol. ATP:D-fructose 1-phosphotransferase (EC 2.7.1.3), encoded by 362948_._14_._peg_._1629.
- ATP + D-fructose-1-phosphate ⇌ ADP + H+ + D-fructose-1,6-bisphosphate in the cytosol. ATP:D-fructose-1-phosphate 6-phosphotransferase (EC 2.7.1.56), encoded by 362948_._14_._peg_._241 or 362948_._14_._peg_._458.
- D-fructose-1-phosphate ⇌ Glycerone-phosphate + D-Glyceraldehyde in the cytosol. D-Fructose 1-phosphate D-glyceraldehyde-3-phosphate-lyase (EC 4.1.2.13), encoded by 362948_._14_._peg_._485.
- L-Rhamnulose 1-phosphate ⇌ Glycerone-phosphate + L-Lactaldehyde in the cytosol. L-Rhamnulose-1-phosphate lactaldehyde-lyase (EC 4.1.2.19), encoded by 362948_._14_._peg_._1860 or (362948_._14_._peg_._1592 or 362948_._14_._peg_._2077).
- ATP + D-Glyceraldehyde ⇌ ADP + H+ + Glyceraldehyde3-phosphate in the cytosol. ATP:D-glyceraldehyde 3-phosphotransferase (EC 2.7.1.28), encoded by 362948_._14_._peg_._1802.
- L-Rhamnose ⇌ L-Rhamnulose in the cytosol. L-Rhamnose ketol-isomerase (EC 5.3.1.14), encoded by 362948_._14_._peg_._1859 or 362948_._14_._peg_._1859.
- ATP + L-Rhamnulose ⇌ ADP + H+ + L-Rhamnulose 1-phosphate in the cytosol. ATP:L-rhamnulose 1-phosphotransferase (EC 2.7.1.5), encoded by 362948_._14_._peg_._1857.
- D-mannose-6-phosphate ⇌ D-Mannose1-phosphate in the cytosol. D-Mannose 6-phosphate 1,6-phosphomutase (EC 5.4.2.8), encoded by 362948_._14_._peg_._1250.

Genes: 362948_._14_._peg_._1802, 362948_._14_._peg_._241, 362948_._14_._peg_._458, 362948_._14_._peg_._1857, 362948_._14_._peg_._2020, 362948_._14_._peg_._1629, 362948_._14_._peg_._485, 362948_._14_._peg_._1859, 362948_._14_._peg_._1860, 362948_._14_._peg_._1592, 362948_._14_._peg_._2077, 362948_._14_._peg_._1250

Subsystem: Fructose and mannose metabolism